Nucleotide metabolism - Nitrogeniibacter mangrovi
KEGG pathway azq01232
Organism: Nitrogeniibacter mangrovi (Prokaryotes > Bacteria > Betaproteobacteria > Nitrogeniibacter)
Derived from the reference map by orthology, which does not show that the pathway is active here.
Class: Pathway map

Deoxyribonucleotide biosynthesis, ADP/GDP/CDP/UDP => dATP/dGTP/dCTP/dUTP (module M00053, complete in this genome):
1. ADP => dADP. dADP + Thioredoxin disulfide + H2O <=> Thioredoxin + ADP (R02017, EC 1.17.4.1). Catalysed by ribonucleoside-diphosphate reductase alpha chain: G3580_08675, G3580_15065; ribonucleoside-diphosphate reductase beta chain: G3580_15060.
2. dADP <=> dATP. ATP + dADP <=> ADP + dATP (R01137, EC 2.7.4.6). Catalysed by nucleoside-diphosphate kinase: ndk (G3580_13700).
3. New starting compound: GDP => dGDP. dGDP + Thioredoxin disulfide + H2O <=> GDP + Thioredoxin (R02019, EC 1.17.4.1). Catalysed by ribonucleoside-diphosphate reductase alpha chain: G3580_08675, G3580_15065; ribonucleoside-diphosphate reductase beta chain: G3580_15060.
4. dGDP <=> dGTP. ATP + dGDP <=> ADP + dGTP (R01857, EC 2.7.4.6). Catalysed by nucleoside-diphosphate kinase: ndk.
5. New starting compound: CDP => dCDP. dCDP + Thioredoxin disulfide + H2O <=> Thioredoxin + CDP (R02024, EC 1.17.4.1). Catalysed by ribonucleoside-diphosphate reductase alpha chain: G3580_08675, G3580_15065; ribonucleoside-diphosphate reductase beta chain: G3580_15060.
6. dCDP <=> dCTP. ATP + dCDP <=> ADP + dCTP (R02326, EC 2.7.4.6). Catalysed by nucleoside-diphosphate kinase: ndk.
7. New starting compound: UDP <=> dUDP. dUDP + Thioredoxin disulfide + H2O <=> Thioredoxin + UDP (R02018, EC 1.17.4.1). Catalysed by ribonucleoside-diphosphate reductase alpha chain: G3580_08675, G3580_15065; ribonucleoside-diphosphate reductase beta chain: G3580_15060.
8. dUDP <=> dUTP. ATP + dUDP <=> ADP + dUTP (R02331, EC 2.7.4.6). Catalysed by nucleoside-diphosphate kinase: ndk.

Pyrimidine deoxyribonucleotide biosynthesis, UDP => dTTP (module M00938, complete in this genome):
1. UDP <=> dUDP. Reaction R02018 (G3580_08675, G3580_15065, G3580_15060), as in step 7 of module M00053.
2. dUDP <=> dUTP. Reaction R02331 (ndk), as in step 8 of module M00053.
3. dUTP => dUMP. dUTP + H2O <=> dUMP + Diphosphate (R02100, EC 3.6.1.23). Catalysed by dUTP diphosphatase: dut (G3580_13990).
4. dUMP => dTMP. dUMP + 5,10-Methylenetetrahydrofolate <=> Dihydrofolate + dTMP (R02101, EC 2.1.1.45). Catalysed by thymidylate synthase: G3580_15525.
5. dTMP => dTDP. ATP + dTMP <=> ADP + dTDP (R02094, EC 2.7.4.9). Catalysed by dTMP kinase: G3580_10035.
6. dTDP <=> dTTP. ATP + dTDP <=> ADP + dTTP (R02093, EC 2.7.4.6). Catalysed by nucleoside-diphosphate kinase: ndk.

Guanine ribonucleotide biosynthesis, IMP => GDP,GTP (module M00050, complete in this genome):
1. IMP => Xanthosine 5'-phosphate. IMP + NAD+ + H2O <=> Xanthosine 5'-phosphate + NADH + H+ (R01130, EC 1.1.1.205). Catalysed by IMP dehydrogenase: guaB (G3580_10100).
2. Xanthosine 5'-phosphate => GMP. ATP + Xanthosine 5'-phosphate + Ammonia <=> AMP + Diphosphate + GMP (R01230, EC 6.3.5.2). Catalysed by GMP synthase (glutamine-hydrolysing): guaA (G3580_10095), G3580_19540. Alternatively: ATP + Xanthosine 5'-phosphate + L-Glutamine + H2O <=> AMP + Diphosphate + GMP + L-Glutamate (R01231, EC 6.3.5.2). Catalysed by GMP synthase (glutamine-hydrolysing): guaA, G3580_19540.
3. GMP <=> GDP. ATP + GMP <=> ADP + GDP (R00332, EC 2.7.4.8). Catalysed by guanylate kinase: gmk (G3580_18635).
4. GDP <=> GTP. ATP + GDP <=> ADP + GTP (R00330, EC 2.7.4.6). Catalysed by nucleoside-diphosphate kinase: ndk.

Pyrimidine ribonucleotide biosynthesis, UMP => UDP/UTP,CDP/CTP (module M00052, complete in this genome):
1. UMP <=> UDP. ATP + UMP <=> ADP + UDP (R00158, EC 2.7.4.22). Catalysed by uridylate kinase: G3580_10475.
2. UDP <=> UTP. ATP + UDP <=> ADP + UTP (R00156, EC 2.7.4.6). Catalysed by nucleoside-diphosphate kinase: ndk.
3. UTP => CTP. ATP + UTP + Ammonia <=> ADP + Orthophosphate + CTP (R00571, EC 6.3.4.2). Catalysed by CTP synthase: G3580_09630. Alternatively: ATP + UTP + L-Glutamine + H2O <=> ADP + Orthophosphate + CTP + L-Glutamate (R00573, EC 6.3.4.2). Catalysed by CTP synthase: G3580_09630.
4. CTP <=> CDP. ATP + CDP <=> ADP + CTP (R00570, EC 2.7.4.6). Catalysed by nucleoside-diphosphate kinase: ndk.

Adenine ribonucleotide biosynthesis, IMP => ADP,ATP (module M00049, complete in this genome):
1. IMP => N6-(1,2-Dicarboxyethyl)-AMP. GTP + IMP + L-Aspartate <=> GDP + Orthophosphate + N6-(1,2-Dicarboxyethyl)-AMP (R01135, EC 6.3.4.4). Catalysed by adenylosuccinate synthase: G3580_13625.
2. N6-(1,2-Dicarboxyethyl)-AMP => AMP. N6-(1,2-Dicarboxyethyl)-AMP <=> Fumarate + AMP (R01083, EC 4.3.2.2). Catalysed by adenylosuccinate lyase: purB (G3580_14675).
3. AMP <=> ADP. ATP + AMP <=> 2 ADP (R00127, EC 2.7.4.3). Catalysed by adenylate kinase: adk (G3580_11700).
4. ADP <=> ATP. ATP + NDP <=> ADP + Nucleoside triphosphate (R00331, EC 2.7.4.6). Catalysed by nucleoside-diphosphate kinase: ndk.

Adenine ribonucleotide degradation, AMP => Urate (module M00958, partly present):
1. AMP => IMP. Reaction R00181. No gene is listed for this step.
2. IMP => Inosine. IMP + H2O <=> Inosine + Orthophosphate (R01126, EC 3.1.3.5). Catalysed by 5'-nucleotidase: G3580_00630; 5'/3'-nucleotidase: surE (G3580_10935).
3. From the substrate of step 1: AMP => Adenosine. AMP + H2O <=> Adenosine + Orthophosphate (R00183, EC 3.1.3.5). Catalysed by 5'-nucleotidase: G3580_00630; 5'/3'-nucleotidase: surE.
4. Adenosine => Inosine. Adenosine + H2O <=> Inosine + Ammonia (R01560, EC 3.5.4.4). Catalysed by purine-nucleoside/S-methyl-5'-thioadenosine phosphorylase / adenosine deaminase: pgeF (G3580_10750).
5. Inosine <=> Hypoxanthine. Inosine + Orthophosphate <=> Hypoxanthine + alpha-D-Ribose 1-phosphate (R01863, EC 2.4.2.1). Catalysed by purine-nucleoside/S-methyl-5'-thioadenosine phosphorylase / adenosine deaminase: pgeF; purine/pyrimidine-nucleoside phosphorylase: G3580_11645.
6. Hypoxanthine => Xanthine. Reaction R01768 or R01769. No gene is listed for this step.
7. Xanthine => Urate. Reaction R02103 or R02107. No gene is listed for this step.

Guanine ribonucleotide degradation, GMP => Urate (module M00959, partly present):
1. GMP => Guanosine. GMP + H2O <=> Guanosine + Orthophosphate (R01227, EC 3.1.3.5). Catalysed by 5'-nucleotidase: G3580_00630; 5'/3'-nucleotidase: surE.
2. Guanosine <=> Guanine. Guanosine + Orthophosphate <=> Guanine + alpha-D-Ribose 1-phosphate (R02147, EC 2.4.2.1). Catalysed by purine-nucleoside/S-methyl-5'-thioadenosine phosphorylase / adenosine deaminase: pgeF; purine/pyrimidine-nucleoside phosphorylase: G3580_11645.
3. Guanine => Xanthine. Reaction R01676. No gene is listed for this step.
4. Xanthine => Urate. Reaction R02103 or R02107. No gene is listed for this step.

Further reactions:
  Adenine <=> AMP. AMP + Diphosphate <=> Adenine + 5-Phospho-alpha-D-ribose 1-diphosphate (R00190, EC 2.4.2.7). Catalysed by adenine phosphoribosyltransferase: G3580_01670.
  Hypoxanthine => IMP. IMP + Diphosphate <=> Hypoxanthine + 5-Phospho-alpha-D-ribose 1-diphosphate (R01132, EC 2.4.2.8). Catalysed by hypoxanthine phosphoribosyltransferase: G3580_01665.
  dGTP => Deoxyguanosine. dGTP + H2O <=> Deoxyguanosine + Triphosphate (R01856, EC 3.1.5.1). Catalysed by dGTPase: G3580_03560.
  dGMP => Deoxyguanosine. dGMP + H2O <=> Deoxyguanosine + Orthophosphate (R01968, EC 3.1.3.5). Catalysed by 5'-nucleotidase: G3580_00630; 5'/3'-nucleotidase: surE.
  Guanine => GMP. GMP + Diphosphate <=> Guanine + 5-Phospho-alpha-D-ribose 1-diphosphate (R01229, EC 2.4.2.8). Catalysed by hypoxanthine phosphoribosyltransferase: G3580_01665.
  dGMP <=> dGDP. ATP + dGMP <=> ADP + dGDP (R02090, EC 2.7.4.8). Catalysed by guanylate kinase: gmk.
  Uracil => UMP. UMP + Diphosphate <=> Uracil + 5-Phospho-alpha-D-ribose 1-diphosphate (R00966, EC 2.4.2.9). Catalysed by pyrimidine operon attenuation protein / uracil phosphoribosyltransferase: pyrR (G3580_04115).
  UMP => Uridine. UMP + H2O <=> Uridine + Orthophosphate (R00963, EC 3.1.3.5). Catalysed by 5'-nucleotidase: G3580_00630; 5'/3'-nucleotidase: surE.
  Uridine <=> Uracil. Uridine + Orthophosphate <=> Uracil + alpha-D-Ribose 1-phosphate (R01876, EC 2.4.2.2). Catalysed by purine/pyrimidine-nucleoside phosphorylase: G3580_11645.
  CMP => Cytidine. CMP + H2O <=> Cytidine + Orthophosphate (R00511, EC 3.1.3.5). Catalysed by 5'-nucleotidase: G3580_00630; 5'/3'-nucleotidase: surE.
  Cytidine <=> Cytosine. Cytidine + Orthophosphate <=> Cytosine + alpha-D-Ribose 1-phosphate (R02296, EC 2.4.2.2). Catalysed by purine/pyrimidine-nucleoside phosphorylase: G3580_11645.
  dCTP => dCMP. dCTP + H2O <=> dCMP + Diphosphate (R01668, EC 3.6.1.12). Catalysed by dCTP diphosphatase: G3580_09690.
  dUMP => dUDP. ATP + dUMP <=> ADP + dUDP (R02098, EC 2.7.4.9). Catalysed by dTMP kinase: G3580_10035.
  dUMP => Deoxyuridine. dUMP + H2O <=> Deoxyuridine + Orthophosphate (R02102, EC 3.1.3.5). Catalysed by 5'-nucleotidase: G3580_00630; 5'/3'-nucleotidase: surE.
  dCMP => Deoxycytidine. dCMP + H2O <=> Deoxycytidine + Orthophosphate (R01664, EC 3.1.3.5). Catalysed by 5'-nucleotidase: G3580_00630; 5'/3'-nucleotidase: surE.
  dCTP => dUTP. dCTP + H2O <=> dUTP + Ammonia (R02325, EC 3.5.4.13). Catalysed by dCTP deaminase: G3580_15540.
  dTMP => Thymidine. dTMP + H2O <=> Thymidine + Orthophosphate (R01569, EC 3.1.3.5). Catalysed by 5'-nucleotidase: G3580_00630; 5'/3'-nucleotidase: surE.
  Thymidine <=> Thymine. Thymidine + Orthophosphate <=> Thymine + 2-Deoxy-D-ribose 1-phosphate (R01570, EC 2.4.2.2, 2.4.2.4). Catalysed by thymidine phosphorylase: G3580_16810; purine/pyrimidine-nucleoside phosphorylase: G3580_11645.
  dTTP => dTMP. dTTP + H2O <=> dTMP + Diphosphate (R11323, EC 3.6.1.-). Catalysed by nucleoside triphosphate pyrophosphatase: G3580_02700.
  Adenosine <=> AMP. ATP + Adenosine <=> ADP + AMP (R00185, EC 2.7.1.20). Catalysed by adenosine kinase: G3580_04740.
  Adenosine <=> Adenine. Adenosine + Orthophosphate <=> Adenine + alpha-D-Ribose 1-phosphate (R01561, EC 2.4.2.1). Catalysed by purine-nucleoside/S-methyl-5'-thioadenosine phosphorylase / adenosine deaminase: pgeF; purine/pyrimidine-nucleoside phosphorylase: G3580_11645.
  Xanthine => Xanthosine 5'-phosphate. Xanthosine 5'-phosphate + Diphosphate <=> Xanthine + 5-Phospho-alpha-D-ribose 1-diphosphate (R02142, EC 2.4.2.8). Catalysed by hypoxanthine phosphoribosyltransferase: G3580_01665.
  Xanthosine 5'-phosphate => Xanthosine. Xanthosine 5'-phosphate + H2O <=> Xanthosine + Orthophosphate (R02719, EC 3.1.3.5). Catalysed by 5'-nucleotidase: G3580_00630; 5'/3'-nucleotidase: surE.
  Xanthosine <=> Xanthine. Xanthosine + Orthophosphate <=> Xanthine + alpha-D-Ribose 1-phosphate (R02297, EC 2.4.2.1). Catalysed by purine/pyrimidine-nucleoside phosphorylase: G3580_11645.
  UTP => UMP. UTP + H2O <=> UMP + Diphosphate (R00662, EC 3.6.1.-). Catalysed by nucleoside triphosphate pyrophosphatase: G3580_02700.
  CTP => CMP. CTP + H2O <=> CMP + Diphosphate (R00515, EC 3.6.1.-). Catalysed by nucleoside triphosphate pyrophosphatase: G3580_02700.
  XTP => Xanthosine 5'-phosphate. XTP + H2O <=> Xanthosine 5'-phosphate + Diphosphate (R02720, EC 3.6.1.66). Catalysed by XTP/dITP diphosphohydrolase: rdgB (G3580_01630).
  dIDP <=> dITP. ATP + dIDP <=> ADP + dITP (R03530, EC 2.7.4.6). Catalysed by nucleoside-diphosphate kinase: ndk.
  dITP => 2'-Deoxyinosine 5'-phosphate. dITP + H2O <=> 2'-Deoxyinosine 5'-phosphate + Diphosphate (R03531, EC 3.6.1.66). Catalysed by XTP/dITP diphosphohydrolase: rdgB.
  2'-Deoxyinosine 5'-phosphate => Deoxyinosine. 2'-Deoxyinosine 5'-phosphate + H2O <=> Deoxyinosine + Orthophosphate (R12958, EC 3.1.3.5). Catalysed by 5'-nucleotidase: G3580_00630; 5'/3'-nucleotidase: surE.
  IDP <=> ITP. ATP + IDP <=> ADP + ITP (R00722, EC 2.7.4.6). Catalysed by nucleoside-diphosphate kinase: ndk.
  dAMP <=> dADP. ATP + dAMP <=> ADP + dADP (R01547, EC 2.7.4.3). Catalysed by adenylate kinase: adk.
  dAMP => Deoxyadenosine. dAMP + H2O <=> Deoxyadenosine + Orthophosphate (R02088, EC 3.1.3.5). Catalysed by 5'-nucleotidase: G3580_00630; 5'/3'-nucleotidase: surE.

Modules complete in this genome:
  Adenine ribonucleotide biosynthesis, IMP => ADP,ATP (M00049)
  Guanine ribonucleotide biosynthesis, IMP => GDP,GTP (M00050)
  Pyrimidine ribonucleotide biosynthesis, UMP => UDP/UTP,CDP/CTP (M00052)
  Deoxyribonucleotide biosynthesis, ADP/GDP/CDP/UDP => dATP/dGTP/dCTP/dUTP (M00053)
  Pyrimidine deoxyribonucleotide biosynthesis, UDP => dTTP (M00938)
